Cardiolipin Biosynthesis CL(18:1(9Z)/18:4(6Z,9Z,12Z,15Z)/22:6(4Z,7Z,10Z,13Z,16Z,19Z)/14:0) (SMP0215127)

Organism: Homo sapiens
Category: Metabolic

Description:
Cardiolipin (CL) is an important component of the inner mitochondrial membrane where it constitutes about 20% of the total lipid composition. It is essential for the optimal function of numerous enzymes that are involved in mitochondrial energy metabolism (Wikipedia). Cardiolipin biosynthesis occurs mainly in the mitochondria, but there also exists an alternative synthesis route for CDP-diacylglycerol that takes place in the endoplasmic reticulum. This second route may supplement this pathway. All membrane-localized enzymes are coloured dark green in the image. First, dihydroxyacetone phosphate (or glycerone phosphate) from glycolysis is used by the cytosolic enzyme glycerol-3-phosphate dehydrogenase [NAD(+)] to synthesize sn-glycerol 3-phosphate. Second, the mitochondrial outer membrane enzyme glycerol-3-phosphate acyltransferase esterifies an acyl-group to the sn-1 position of sn-glycerol 3-phosphate to form 1-acyl-sn-glycerol 3-phosphate (lysophosphatidic acid or LPA). Third, the enzyme 1-acyl-sn-glycerol-3-phosphate acyltransferase converts LPA into phosphatidic acid (PA or 1,2-diacyl-sn-glycerol 3-phosphate) by esterifying an acyl-group to the sn-2 position of the glycerol backbone. PA is then transferred to the inner mitochondrial membrane to continue cardiolipin synthesis. Fourth, magnesium-dependent phosphatidate cytidylyltransferase catalyzes the conversion of PA into CDP-diacylglycerol. Fifth, CDP-diacylglycerol--glycerol-3-phosphate 3-phosphatidyltransferase synthesizes phosphatidylglycerophosphate (PGP). Sixth, phosphatidylglycerophosphatase and protein-tyrosine phosphatase dephosphorylates PGP to form phosphatidylglycerol (PG). Last, cardiolipin synthase catalyzes the synthesis of cardiolipin by transferring a phosphatidyl group from a second CDP-diacylglycerol to PG. It requires a divalent metal cation cofactor.

Proteins:
Glycerol-3-phosphate dehydrogenase [NAD(+)], cytoplasmic (GPD1, P21695); 1-Acyl-sn-glycerol-3-phosphate acyltransferase epsilon (AGPAT5, Q9NUQ2); Phosphatidate cytidylyltransferase 2 (CDS2, O95674); CDP-diacylglycerol--glycerol-3-phosphate 3-phosphatidyltransferase, mitochondrial (PGS1, Q32NB8); Phosphatidylglycerophosphatase and protein-tyrosine phosphatase 1 (PTPMT1, Q8WUK0); Cardiolipin synthase (CRLS1, Q9UJA2); Glycerol-3-phosphate acyltransferase

Genes in the diagram:
GPAM

Metabolites:
Coenzyme A; Cytidine monophosphate; Cytidine triphosphate; Dihydroxyacetone phosphate; Glycerol 3-phosphate; Hydrogen Ion; LysoPA(18:1(9Z)/0:0); NAD; NADH; Oleoyl-CoA; PA(18:1(9Z)/18:4(6Z,9Z,12Z,15Z)); PG(16:0/16:0); Phosphate; Pyrophosphate; Stearidonoyl-CoA; Water

Reactions among these elements:
1. Dihydroxyacetone phosphate + NADH => Glycerol 3-phosphate + NAD; catalysed by Glycerol-3-phosphate dehydrogenase [NAD(+)], cytoplasmic (GPD1)
2. Oleoyl-CoA + Glycerol 3-phosphate => Coenzyme A + LysoPA(18:1(9Z)/0:0); catalysed by Glycerol-3-phosphate acyltransferase (GPAM), glycerol-3-phosphate acyltransferase
3. LysoPA(18:1(9Z)/0:0) + Stearidonoyl-CoA => Coenzyme A + PA(18:1(9Z)/18:4(6Z,9Z,12Z,15Z)); catalysed by 1-Acyl-sn-glycerol-3-phosphate acyltransferase epsilon

References:
PMID 16678169, PMID 21173190, PMID 22409430, PMID 18238778, PMID 16460752, PMID 24549054, PMID 7772607, PMID 14702039, PMID 17974005